model_spneumoniaeR6 (BioSystemsUM/biomeneco): Terpenoid backbone biosynthesis
Organism: an organism or community that the file does not name
10 reactions and 8 genes.

- 2 Acetyl-CoA => CoA + Acetoacetyl-CoA in the inlasmic. 2Acetyl-CoA=>CoA+Acetoacetyl-CoA (EC 2.3.1.9), no gene assigned. KEGG R00238.
- H2O + Acetyl-CoA + Acetoacetyl-CoA => (S)-3-Hydroxy-3-methylglutaryl-CoA + CoA in the inlasmic. Acetyl-CoA+H2O+Acetoacetyl-CoA=>(S)-3-Hydroxy-3-methylglutaryl-CoA+CoA (EC 2.3.3.10), encoded by mvaS. KEGG R01978.
- 2 NADH + (S)-3-Hydroxy-3-methylglutaryl-CoA + 2 H+ => CoA + (R)-Mevalonate + 2 NAD+ in the inlasmic. (S)-3-Hydroxy-3-methylglutaryl-CoA+2NADH+2H+=>(R)-Mevalonate+CoA+2NAD+ (EC 1.1.1.88), encoded by mvaA. KEGG R02081.
- (R)-Mevalonate + ATP => (R)-5-Phosphomevalonate + ADP in the inlasmic. ATP+(R)-Mevalonate=>ADP+(R)-5-Phosphomevalonate (EC 2.7.1.36), encoded by mvk. KEGG R02245.
- (R)-5-Phosphomevalonate + ATP => (R)-5-Diphosphomevalonate + ADP in the inlasmic. ATP+(R)-5-Phosphomevalonate=>ADP+(R)-5-Diphosphomevalonate (EC 2.7.4.2), encoded by mvaK2. KEGG R03245.
- (R)-5-Diphosphomevalonate + ATP => Orthophosphate + ADP + CO2 + Isopentenyl diphosphate in the inlasmic. ATP+(R)-5-Diphosphomevalonate=>ADP+Orthophosphate+Isopentenyldiphosphate+CO2 (EC 4.1.1.33), encoded by mvd1. KEGG R01121.
- trans,trans-Farnesyl diphosphate + 8 Isopentenyl diphosphate => di-trans,poly-cis-Undecaprenyl diphosphate + 8 Diphosphate in the inlasmic. trans,trans-Farnesyldiphosphate+8Isopentenyldiphosphate=>di-trans,poly-cis-Undecaprenyldiphosphate+8Diphosphate (EC 2.5.1.31), encoded by uppS. KEGG R06447.
- Isopentenyl diphosphate => Dimethylallyl diphosphate in the inlasmic. Isopentenyldiphosphate=>Dimethylallyldiphosphate (EC 5.3.3.2), encoded by fni. KEGG R01123.
- Dimethylallyl diphosphate + Isopentenyl diphosphate => Geranyl diphosphate + Diphosphate in the inlasmic. Dimethylallyldiphosphate+Isopentenyldiphosphate=>Diphosphate+Geranyldiphosphate (EC 2.5.1.1), encoded by ispA. KEGG R01658.
- Geranyl diphosphate + Isopentenyl diphosphate => trans,trans-Farnesyl diphosphate + Diphosphate in the inlasmic. Geranyldiphosphate+Isopentenyldiphosphate=>Diphosphate+trans,trans-Farnesyldiphosphate (EC 2.5.1.10), encoded by ispA. KEGG R02003.

Genes: mvk, mvaA, uppS, mvaK2, fni, ispA, mvd1, mvaS